Arginine and proline metabolism in Oscillibacter valericigenes Sjm18-20
Subsystem of KBase model GCF_000283575.1, a genome-scale metabolic model of Oscillibacter valericigenes Sjm18-20. It holds 20 reactions and 27 genes.
The model file names no subsystems; reactions are grouped by the subsystem or pathway that their identifiers have in BiGG, VMH, KEGG or MetaCyc, so a group may be only a fragment of its pathway.

- H2O + L-Arginine => NH3 + Citrulline in the cytosol. L-Arginine iminohydrolase (EC 3.5.3.6), encoded by OBV_RS18495.
- 2-Oxoglutarate + N-Acetylornithine <=> L-Glutamate + 2-Acetamido-5-oxopentanoate in the cytosol. N2-Acetyl-L-ornithine:2-oxoglutarate aminotransferase (EC 2.6.1.11), encoded by OBV_RS17280 and OBV_RS15290.
- ATP + L-Glutamate <=> ADP + L-Glutamyl 5-phosphate in the cytosol. ATP:L-glutamate 5-phosphotransferase (EC 2.7.2.11), encoded by OBV_RS13840.
- NADPH + H+ + L-Glutamyl 5-phosphate => NADP + Phosphate + L-Glutamate5-semialdehyde in the cytosol. L-glutamate-5-semialdehyde:NADP+ 5-oxidoreductase (phosphorylating) (EC 1.2.1.41), encoded by OBV_RS13845.
- L-Glutamate5-semialdehyde => H2O + H+ + 1-Pyrroline-5-carboxylate in the cytosol. L-glutamate 5-semialdehyde dehydratase (spontaneous), no gene assigned.
- NADP + L-Proline <=> NADPH + 2 H+ + 1-Pyrroline-5-carboxylate in the cytosol. L-Proline:NADP+ 5-oxidoreductase (EC 1.5.1.2), encoded by OBV_RS18865 and OBV_RS13850.
- NAD + L-Proline <=> NADH + 2 H+ + 1-Pyrroline-5-carboxylate in the cytosol. L-Proline:NAD+ 5-oxidoreductase (EC 1.5.1.2), encoded by OBV_RS18865 and OBV_RS13850.
- H2O + NAD + L-Glutamate5-semialdehyde => NADH + L-Glutamate + 2 H+ in the cytosol. L-Glutamate 5-semialdehyde:NAD+ oxidoreductase (EC 1.2.1.88, 1.5.1.12), encoded by OBV_RS18850.
- Acetyl-CoA + L-Glutamate => CoA + H+ + N-Acetyl-L-glutamate in the cytosol. Acetyl-CoA:L-glutamate N-acetyltransferase (EC 2.3.1.1), encoded by OBV_RS15300 and OBV_RS17290.
- L-Glutamate + N-Acetylornithine <=> Ornithine + N-Acetyl-L-glutamate in the cytosol. N2-Acetyl-L-ornithine:L-glutamate N-acetyltransferase (EC 2.3.1.35), encoded by OBV_RS15300 and OBV_RS17290.
- Ornithine => NH3 + L-Proline in the cytosol. L-ornithine ammonia-lyase (cyclizing; L-proline-forming) (EC 4.3.1.12), encoded by OBV_RS17105.
- H2O + N-Acetylornithine <=> Acetate + Ornithine in the cytosol. N2-Acetyl-L-ornithine amidohydrolase (EC 3.5.1.14, 3.5.1.16), encoded by OBV_RS05285 and OBV_RS05295 and OBV_RS13095.
- Ornithine + Carbamoylphosphate => Phosphate + H+ + Citrulline in the cytosol. Carbamoyl-phosphate:L-ornithine carbamoyltransferase (EC 2.1.3.3), encoded by OBV_RS17275 and OBV_RS13100 and OBV_RS18500.
- Ornithine + H+ => CO2 + Putrescine in the cytosol. L-ornithine carboxy-lyase (putrescine-forming) (EC 4.1.1.17), no gene assigned.
- ATP + N-Acetyl-L-glutamate <=> ADP + n-acetylglutamyl-phosphate in the cytosol. ATP:N-acetyl-L-glutamate 5-phosphotransferase (EC 2.7.2.8), encoded by OBV_RS17285 and OBV_RS15295.
- NADPH + H+ + n-acetylglutamyl-phosphate => NADP + Phosphate + 2-Acetamido-5-oxopentanoate in the cytosol. N-acetyl-L-glutamate-5-semialdehyde:NADP+ 5-oxidoreductase (phosphrylating) (EC 1.2.1.38), encoded by OBV_RS15305.
- H2O + 4-Guanidinobutanamide => NH3 + 4-Guanidinobutanoate in the cytosol. 4-Guanidinobutanamide amidohydrolase (EC 3.5.1.4), encoded by OBV_RS17545.
- L-Arginine + H+ => CO2 + Agmatine in the cytosol. L-arginine carboxy-lyase (agmatine-forming) (EC 4.1.1.19), encoded by OBV_RS09510 and OBV_RS05760.
- H2O + Agmatine => Urea + Putrescine in the cytosol. Agmatine amidinohydrolase (EC 3.5.3.11), encoded by OBV_RS05610 and OBV_RS05770.
- H2O + 3 H+ + Allophanate => 2 CO2 + 2 NH3 in the cytosol. Urea-1-carboxylate amidohydrolase (EC 3.5.1.54), encoded by OBV_RS03480 and OBV_RS03475.